831.0 (lanl/friendlyNets): Nitrogen metabolism
Organism: Butyrivibrio fibrisolvens
3 reactions and 2 genes.
The model file names no subsystems; reactions are grouped by the subsystem or pathway that their identifiers have in BiGG, VMH, KEGG or MetaCyc, so a group may be only a fragment of its pathway.

1. ammonia:NAD+ oxidoreductase (rxn00109_c0), EC 1.7.1.10, 1.7.99.1
   H2O + NAD + NH3 <=> Hydroxylamine + NADH + 2 H+  (cytosol)
   Genes: WP_110073644.1

2. reduced ferredoxin:dinitrogen oxidoreductase (ATP-hydrolysing) (rxn06874_c0), EC 1.18.6.1
   N2 + 16 H2O + 16 ATP + 8 Reducedferredoxin => H2 + 16 ADP + 16 Phosphate + 2 NH3 + 6 H+ + 8 Oxidizedferredoxin  (cytosol)
   Genes: WP_110073042.1

3. carbamate hydro-lyase (rxn05064_c0), EC 3.5.1.110, 4.2.1.104
   Carbamate + 2 H+ => CO2 + NH3  (cytosol)